Cysteine and methionine metabolism in Streptococcus pneumoniae serotype 3 (strain OXC141)
Subsystem of Path2Models BMID000000142545, a genome-scale metabolic model of Streptococcus pneumoniae serotype 3 (strain OXC141). It holds 28 reactions and 16 genes.
The model assigns no subsystems; reactions are grouped by the KEGG pathway of their KEGG reaction, so a group may be only a fragment of its pathway. Arrows are two-way because the pipeline did not curate directions.

reaction | equation | compartment | EC | gene rule | PMID
ATP:L-aspartate 4-phosphotransferase | ATP + L-aspartate(1-) <-> 4-phosphonato-L-aspartic acid(2-) + ADP | intracellular | 2.7.2.4 | SPNOXC_04010 | -
L-Aspartate-4-semialdehyde:NADP+ oxidoreductase (phosphorylating) | H(+) + 4-phosphonato-L-aspartic acid(2-) + NADPH <-> L-aspartate 4-semialdehyde + NADP(+) + phosphate | intracellular | 1.2.1.11 | SPNOXC_09130 | -
L-Homoserine:NAD+ oxidoreductase | H(+) + NADH(2-) + L-aspartate 4-semialdehyde <-> L-homoserine zwitterion + NAD(+) | intracellular | 1.1.1.3 | SPNOXC_11950 | -
L-homoserine:NADP+ oxidoreductase | H(+) + L-aspartate 4-semialdehyde + NADPH <-> L-homoserine zwitterion + NADP(+) | intracellular | 1.1.1.3 | SPNOXC_11950 | -
Succinyl-CoA:L-homoserine O-succinyltransferase | CoA + O-succinyl-L-homoserinate(1-) <-> L-homoserine zwitterion + succinyl-CoA(5-) | intracellular | 2.3.1.46 | SPNOXC_13850 | -
3-Mercaptolactate:NAD+ oxidoreductase | H(+) + NADH(2-) + 3-mercaptopyruvate <-> NAD(+) + 3-Mercaptolactate | intracellular | 1.1.1.27 | SPNOXC_10910 | -
Methylthioadenosine methylthioribohydrolase | adenine + 5-S-methyl-5-thio-alpha-D-ribofuranose <-> 5'-S-methyl-5'-thioadenosine + H2O | intracellular | 3.2.2.16, 3.2.2.9 | SPNOXC_08920 | -
S-adenosylmethioninamine:putrescine 3-aminopropyltransferase | H(+) + spermidine(3+) + 5'-S-methyl-5'-thioadenosine <-> putrescine + S-adenosylmethioninaminium | intracellular | 2.5.1.16 | SPNOXC_08250 | -
S-adenosylmethioninamine:spermidine 3-aminopropyltransferase | H(+) + 5'-S-methyl-5'-thioadenosine + spermine(4+) <-> spermidine(3+) + S-adenosylmethioninaminium | intracellular | 2.5.1.16, 2.5.1.22 | SPNOXC_08250 | -
L-cystathionine L-homocysteine-lyase (deaminating; pyruvate-forming) | H2O + L-cystathionine dizwitterion <-> homocysteine zwitterion + NH4(+) + pyruvate | intracellular | 4.4.1.8 | SPNOXC_13360 | -
5-Methyltetrahydropteroyltri-L-glutamate:L-homocysteine S-methyltransferase | homocysteine zwitterion + 5-methyltetrahydropteroyltri-L-glutamate(4-) <-> tetrahydropteroyltri-L-glutamate(4-) + L-methionine zwitterion | intracellular | 2.1.1.14 | SPNOXC_05370 | -
ATP:L-methionine S-adenosyltransferase | H2O + ATP + L-methionine zwitterion <-> diphosphate(3-) + S-adenosyl-L-methionine + phosphate | intracellular | 2.5.1.6 | SPNOXC_06900 | -
S-Adenosyl-L-methionine:L-homocysteine S-methyltransferase | H(+) + S-adenosyl-L-homocysteine + L-methionine zwitterion <-> homocysteine zwitterion + S-adenosyl-L-methionine | intracellular | 2.1.1.-, 2.1.1.10 | SPNOXC_05370 | -
S-(5-deoxy-D-ribos-5-yl)-L-homocysteine homocysteine-lyase [(4S)-4,5-dihydroxypentan-2,3-dione-forming] | homocysteine zwitterion + (S)-4,5-dihydroxypentane-2,3-dione <-> S-(5-deoxy-D-ribos-5-yl)-L-homocysteine zwitterion | intracellular | 4.4.1.21 | SPNOXC_03480 | -
S-Adenosyl-L-homocysteine homocysteinylribohydrolase | adenine + S-(5-deoxy-D-ribos-5-yl)-L-homocysteine zwitterion <-> S-adenosyl-L-homocysteine + H2O | intracellular | 3.2.2.9 | SPNOXC_08920 | -
O4-succinyl-L-homoserine:hydrogen sulfide S-(3-amino-3-carboxypropyl)transferase | O-succinyl-L-homoserinate(1-) + hydrogen sulfide <-> homocysteine zwitterion + succinate(2-) | intracellular | 2.5.1.-, 2.5.1.48, 4.2.99.9 | SPNOXC_13370 | -
O-acetyl-L-homoserine acetate-lyase (L-homocysteine forming) | H(+) + thioredoxin + trioxidosulfanidosulfate(1-) + O-acetyl-L-homoserine zwitterion <-> homocysteine zwitterion + thioredoxin disulfide + acetate + HSO(3)(-) | intracellular | 2.5.1.49 | SPNOXC_13370 | -
O3-acetyl-L-serine:hydrogen-sulfide 2-amino-2-carboxyethyltransferase | acetate + L-cysteine zwitterion <-> O-acetyl-L-serine zwitterion + hydrogen sulfide | intracellular | 2.5.1.47, 2.5.1.49, 2.5.1.65, 4.2.99.8 | SPNOXC_19520 | -
acetyl-CoA:L-serine O-acetyltransferase | CoA + O-acetyl-L-serine zwitterion <-> acetyl-CoA(4-) + L-serine | intracellular | 2.3.1.30 | SPNOXC_05400 | -
L-Serine hydro-lyase | 2-aminoacrylic acid + H2O <-> L-serine | intracellular | 4.3.1.17 | SPNOXC_01330 or SPNOXC_01340 | -
L-Cysteine hydrogen-sulfide-lyase (deaminating; pyruvate-forming) | H2O + L-cysteine zwitterion <-> H(+) + NH4(+) + pyruvate + hydrogen sulfide | intracellular | 4.1.99.1, 4.4.1.1, 4.4.1.8 | SPNOXC_13360 | -
O-acetyl-L-homoserine:hydrogen sulfide S-(3-amino-3-carboxypropyl)transferase | O-acetyl-L-homoserine zwitterion + hydrogen sulfide <-> homocysteine zwitterion + acetate | intracellular | 2.5.1.49, 4.2.99.10, 4.2.99.8 | SPNOXC_13370 | -
O-Acetyl-L-homoserine succinate-lyase (adding cysteine) | H(+) + acetate + L-cystathionine dizwitterion <-> L-cysteine zwitterion + O-acetyl-L-homoserine zwitterion | intracellular | 2.5.1.48, 2.5.1.49, 4.2.99.9 | SPNOXC_13370 | -
O-Succinyl-L-homoserine succinate-lyase (adding cysteine) | H(+) + succinate(2-) + L-cystathionine dizwitterion <-> L-cysteine zwitterion + O-succinyl-L-homoserinate(1-) | intracellular | 2.5.1.48, 4.2.99.9 | SPNOXC_13370 | -
O-Succinyl-L-homoserine succinate-lyase (deaminating; 2-oxobutanoate-forming) | H(+) + H2O + O-succinyl-L-homoserinate(1-) <-> 2 H(+) + NH4(+) + 2-oxobutanoate + succinate(2-) | intracellular | 2.5.1.48, 4.2.99.9 | SPNOXC_13370 | -
L-Cystine L-Cysteine-lyase (deaminating) | H2O + L-cystine zwitterion <-> NH4(+) + pyruvate + 3-disulfanyl-L-alanine zwitterion | intracellular | 4.4.1.1, 4.4.1.8 | SPNOXC_13360 | -
5-Methyltetrahydrofolate:L-homocysteine S-methyltransferase | L-methionine zwitterion + (6S)-5,6,7,8-tetrahydrofolate <-> homocysteine zwitterion + 5-methyltetrahydrofolate(2-) | intracellular | 2.1.1.13, 2.1.1.14 | SPNOXC_05370 | -
Trimethylaminoacetate:L-homosysteine S-methyltransferase | homocysteine zwitterion + betaine <-> N,N-dimethylglycine zwitterion + L-methionine zwitterion | intracellular | 2.1.1.5 | SPNOXC_05370 | -